# Metabolic pathways - Cronobacter malonaticus CMCC45402 (part 1 of 9)
KEGG pathway csi01100
Organism: Cronobacter malonaticus CMCC45402 (Prokaryotes > Bacteria > Enterobacteria > Cronobacter)
Genes are placed on KEGG's reference pathway by orthology. The organism may not use every step.
Class: Pathway map

Fatty acid biosynthesis, elongation (module M00083, complete in this genome):
(1) Acetyl-[acyl-carrier protein] + Malonyl-[acyl-carrier protein] <=> Acetoacetyl-[acp]. Acetyl-[acyl-carrier protein] + Malonyl-[acyl-carrier protein] <=> Acetoacetyl-[acp] + CO2 + Acyl-carrier protein (R04355, EC 2.3.1.179, 2.3.1.41). Catalysed by 3-oxoacyl-[acyl-carrier-protein] synthase I: P262_01758; 3-oxoacyl-[acyl-carrier-protein] synthase II: P262_03457.
(2) Acetoacetyl-[acp] <=> (3R)-3-Hydroxybutanoyl-[acyl-carrier protein]. (3R)-3-Hydroxybutanoyl-[acyl-carrier protein] + NADP+ <=> Acetoacetyl-[acp] + NADPH + H+ (R04533, EC 1.1.1.100). Catalysed by 3-oxoacyl-[acyl-carrier protein] reductase: P262_02198, P262_02200, P262_03459.
(3) (3R)-3-Hydroxybutanoyl-[acyl-carrier protein] <=> But-2-enoyl-[acyl-carrier protein]. (3R)-3-Hydroxybutanoyl-[acyl-carrier protein] <=> But-2-enoyl-[acyl-carrier protein] + H2O (R04428, EC 4.2.1.59). Catalysed by 3-hydroxyacyl-[acyl-carrier protein] dehydratase / trans-2-decenoyl-[acyl-carrier protein] isomerase: P262_03632; 3-hydroxyacyl-[acyl-carrier-protein] dehydratase: P262_04656.
(4) But-2-enoyl-[acyl-carrier protein] <=> Butyryl-[acp]. Butyryl-[acp] + NAD+ <=> But-2-enoyl-[acyl-carrier protein] + NADH + H+ (R04429, EC 1.3.1.9). Catalysed by enoyl-[acyl-carrier protein] reductase I: P262_02602. Alternatively: Butyryl-[acp] + NADP+ <=> But-2-enoyl-[acyl-carrier protein] + NADPH + H+ (R04430, EC 1.3.1.10). Catalysed by enoyl-[acyl-carrier protein] reductase I: P262_02602.
(5) Butyryl-[acp] + Malonyl-[acyl-carrier protein] <=> 3-Oxohexanoyl-[acp]. Butyryl-[acp] + Malonyl-[acyl-carrier protein] <=> 3-Oxohexanoyl-[acp] + CO2 + Acyl-carrier protein (R04952, EC 2.3.1.179, 2.3.1.41). Catalysed by 3-oxoacyl-[acyl-carrier-protein] synthase I: P262_01758; 3-oxoacyl-[acyl-carrier-protein] synthase II: P262_03457.
(6) 3-Oxohexanoyl-[acp] <=> (3R)-3-Hydroxyhexanoyl-[acyl-carrier protein]. (3R)-3-Hydroxyhexanoyl-[acyl-carrier protein] + NADP+ <=> 3-Oxohexanoyl-[acp] + NADPH + H+ (R04953, EC 1.1.1.100). Catalysed by 3-oxoacyl-[acyl-carrier protein] reductase: P262_02198, P262_02200, P262_03459.
(7) (3R)-3-Hydroxyhexanoyl-[acyl-carrier protein] <=> trans-Hex-2-enoyl-[acp]. (3R)-3-Hydroxyhexanoyl-[acyl-carrier protein] <=> trans-Hex-2-enoyl-[acp] + H2O (R04954, EC 4.2.1.59). Catalysed by 3-hydroxyacyl-[acyl-carrier protein] dehydratase / trans-2-decenoyl-[acyl-carrier protein] isomerase: P262_03632; 3-hydroxyacyl-[acyl-carrier-protein] dehydratase: P262_04656.
(8) trans-Hex-2-enoyl-[acp] <=> Hexanoyl-[acp]. Hexanoyl-[acp] + NAD+ <=> trans-Hex-2-enoyl-[acp] + NADH + H+ (R04955, EC 1.3.1.9). Catalysed by enoyl-[acyl-carrier protein] reductase I: P262_02602. Alternatively: Hexanoyl-[acp] + NADP+ <=> trans-Hex-2-enoyl-[acp] + NADPH + H+ (R04956, EC 1.3.1.10). Catalysed by enoyl-[acyl-carrier protein] reductase I: P262_02602.
(9) Hexanoyl-[acp] + Malonyl-[acyl-carrier protein] <=> 3-Oxooctanoyl-[acp]. Hexanoyl-[acp] + Malonyl-[acyl-carrier protein] <=> 3-Oxooctanoyl-[acp] + CO2 + Acyl-carrier protein (R04957, EC 2.3.1.179, 2.3.1.41). Catalysed by 3-oxoacyl-[acyl-carrier-protein] synthase I: P262_01758; 3-oxoacyl-[acyl-carrier-protein] synthase II: P262_03457.
(10) 3-Oxooctanoyl-[acp] <=> (3R)-3-Hydroxyoctanoyl-[acyl-carrier protein]. (3R)-3-Hydroxyoctanoyl-[acyl-carrier protein] + NADP+ <=> 3-Oxooctanoyl-[acp] + NADPH + H+ (R04536, EC 1.1.1.100). Catalysed by 3-oxoacyl-[acyl-carrier protein] reductase: P262_02198, P262_02200, P262_03459.
(11) (3R)-3-Hydroxyoctanoyl-[acyl-carrier protein] <=> trans-Oct-2-enoyl-[acp]. (3R)-3-Hydroxyoctanoyl-[acyl-carrier protein] <=> trans-Oct-2-enoyl-[acp] + H2O (R04537, EC 4.2.1.59). Catalysed by 3-hydroxyacyl-[acyl-carrier protein] dehydratase / trans-2-decenoyl-[acyl-carrier protein] isomerase: P262_03632; 3-hydroxyacyl-[acyl-carrier-protein] dehydratase: P262_04656.
(12) trans-Oct-2-enoyl-[acp] <=> Octanoyl-[acp]. Octanoyl-[acp] + NAD+ <=> trans-Oct-2-enoyl-[acp] + NADH + H+ (R04958, EC 1.3.1.9). Catalysed by enoyl-[acyl-carrier protein] reductase I: P262_02602. Alternatively: Octanoyl-[acp] + NADP+ <=> trans-Oct-2-enoyl-[acp] + NADPH + H+ (R04959, EC 1.3.1.10). Catalysed by enoyl-[acyl-carrier protein] reductase I: P262_02602.
(13) Octanoyl-[acp] + Malonyl-[acyl-carrier protein] <=> 3-Oxodecanoyl-[acp]. Octanoyl-[acp] + Malonyl-[acyl-carrier protein] <=> 3-Oxodecanoyl-[acp] + CO2 + Acyl-carrier protein (R04960, EC 2.3.1.179, 2.3.1.41). Catalysed by 3-oxoacyl-[acyl-carrier-protein] synthase I: P262_01758; 3-oxoacyl-[acyl-carrier-protein] synthase II: P262_03457.
(14) 3-Oxodecanoyl-[acp] <=> (3R)-3-Hydroxydecanoyl-[acyl-carrier protein]. (3R)-3-Hydroxydecanoyl-[acyl-carrier protein] + NADP+ <=> 3-Oxodecanoyl-[acp] + NADPH (R04534, EC 1.1.1.100). Catalysed by 3-oxoacyl-[acyl-carrier protein] reductase: P262_02198, P262_02200, P262_03459.
(15) (3R)-3-Hydroxydecanoyl-[acyl-carrier protein] <=> trans-Dec-2-enoyl-[acp]. (3R)-3-Hydroxydecanoyl-[acyl-carrier protein] <=> trans-Dec-2-enoyl-[acp] + H2O (R04535, EC 4.2.1.59). Catalysed by 3-hydroxyacyl-[acyl-carrier protein] dehydratase / trans-2-decenoyl-[acyl-carrier protein] isomerase: P262_03632; 3-hydroxyacyl-[acyl-carrier-protein] dehydratase: P262_04656.
(16) trans-Dec-2-enoyl-[acp] <=> Decanoyl-[acp]. Decanoyl-[acp] + NAD+ <=> trans-Dec-2-enoyl-[acp] + NADH + H+ (R04961, EC 1.3.1.9). Catalysed by enoyl-[acyl-carrier protein] reductase I: P262_02602. Alternatively: Decanoyl-[acp] + NADP+ <=> trans-Dec-2-enoyl-[acp] + NADPH + H+ (R04962, EC 1.3.1.10). Catalysed by enoyl-[acyl-carrier protein] reductase I: P262_02602.
(17) Decanoyl-[acp] + Malonyl-[acyl-carrier protein] <=> 3-Oxododecanoyl-[acp]. Decanoyl-[acp] + Malonyl-[acyl-carrier protein] <=> 3-Oxododecanoyl-[acp] + CO2 + Acyl-carrier protein (R04963, EC 2.3.1.179, 2.3.1.41). Catalysed by 3-oxoacyl-[acyl-carrier-protein] synthase I: P262_01758; 3-oxoacyl-[acyl-carrier-protein] synthase II: P262_03457.
(18) 3-Oxododecanoyl-[acp] <=> (3R)-3-Hydroxydodecanoyl-[acyl-carrier protein]. (3R)-3-Hydroxydodecanoyl-[acyl-carrier protein] + NADP+ <=> 3-Oxododecanoyl-[acp] + NADPH + H+ (R04964, EC 1.1.1.100). Catalysed by 3-oxoacyl-[acyl-carrier protein] reductase: P262_02198, P262_02200, P262_03459.
(19) (3R)-3-Hydroxydodecanoyl-[acyl-carrier protein] <=> trans-Dodec-2-enoyl-[acp]. (3R)-3-Hydroxydodecanoyl-[acyl-carrier protein] <=> trans-Dodec-2-enoyl-[acp] + H2O (R04965, EC 4.2.1.59). Catalysed by 3-hydroxyacyl-[acyl-carrier protein] dehydratase / trans-2-decenoyl-[acyl-carrier protein] isomerase: P262_03632; 3-hydroxyacyl-[acyl-carrier-protein] dehydratase: P262_04656.
(20) trans-Dodec-2-enoyl-[acp] <=> Dodecanoyl-[acyl-carrier protein]. Dodecanoyl-[acyl-carrier protein] + NAD+ <=> trans-Dodec-2-enoyl-[acp] + NADH + H+ (R04724, EC 1.3.1.9). Catalysed by enoyl-[acyl-carrier protein] reductase I: P262_02602. Alternatively: Dodecanoyl-[acyl-carrier protein] + NADP+ <=> trans-Dodec-2-enoyl-[acp] + NADPH + H+ (R04725, EC 1.3.1.10). Catalysed by enoyl-[acyl-carrier protein] reductase I: P262_02602.
(21) Dodecanoyl-[acyl-carrier protein] + Malonyl-[acyl-carrier protein] <=> 3-Oxotetradecanoyl-[acp]. Dodecanoyl-[acyl-carrier protein] + Malonyl-[acyl-carrier protein] <=> 3-Oxotetradecanoyl-[acp] + CO2 + Acyl-carrier protein (R04726, EC 2.3.1.179, 2.3.1.41). Catalysed by 3-oxoacyl-[acyl-carrier-protein] synthase I: P262_01758; 3-oxoacyl-[acyl-carrier-protein] synthase II: P262_03457.
(22) 3-Oxotetradecanoyl-[acp] <=> (3R)-3-Hydroxytetradecanoyl-[acyl-carrier protein]. (3R)-3-Hydroxytetradecanoyl-[acyl-carrier protein] + NADP+ <=> 3-Oxotetradecanoyl-[acp] + NADPH + H+ (R04566, EC 1.1.1.100). Catalysed by 3-oxoacyl-[acyl-carrier protein] reductase: P262_02198, P262_02200, P262_03459.
(23) (3R)-3-Hydroxytetradecanoyl-[acyl-carrier protein] <=> trans-Tetradec-2-enoyl-[acp]. (3R)-3-Hydroxytetradecanoyl-[acyl-carrier protein] <=> trans-Tetradec-2-enoyl-[acp] + H2O (R04568, EC 4.2.1.59). Catalysed by 3-hydroxyacyl-[acyl-carrier protein] dehydratase / trans-2-decenoyl-[acyl-carrier protein] isomerase: P262_03632; 3-hydroxyacyl-[acyl-carrier-protein] dehydratase: P262_04656.
(24) trans-Tetradec-2-enoyl-[acp] <=> Tetradecanoyl-[acp]. Tetradecanoyl-[acp] + NAD+ <=> trans-Tetradec-2-enoyl-[acp] + NADH + H+ (R04966, EC 1.3.1.9). Catalysed by enoyl-[acyl-carrier protein] reductase I: P262_02602. Alternatively: Tetradecanoyl-[acp] + NADP+ <=> trans-Tetradec-2-enoyl-[acp] + NADPH + H+ (R04967, EC 1.3.1.10). Catalysed by enoyl-[acyl-carrier protein] reductase I: P262_02602.
(25) Tetradecanoyl-[acp] + Malonyl-[acyl-carrier protein] <=> 3-Oxohexadecanoyl-[acp]. Tetradecanoyl-[acp] + Malonyl-[acyl-carrier protein] <=> 3-Oxohexadecanoyl-[acp] + CO2 + Acyl-carrier protein (R04968, EC 2.3.1.179, 2.3.1.41). Catalysed by 3-oxoacyl-[acyl-carrier-protein] synthase I: P262_01758; 3-oxoacyl-[acyl-carrier-protein] synthase II: P262_03457.
(26) 3-Oxohexadecanoyl-[acp] <=> (3R)-3-Hydroxypalmitoyl-[acyl-carrier protein]. (3R)-3-Hydroxypalmitoyl-[acyl-carrier protein] + NADP+ <=> 3-Oxohexadecanoyl-[acp] + NADPH + H+ (R04543, EC 1.1.1.100). Catalysed by 3-oxoacyl-[acyl-carrier protein] reductase: P262_02198, P262_02200, P262_03459.
(27) (3R)-3-Hydroxypalmitoyl-[acyl-carrier protein] <=> trans-Hexadec-2-enoyl-[acp]. (3R)-3-Hydroxypalmitoyl-[acyl-carrier protein] <=> trans-Hexadec-2-enoyl-[acp] + H2O (R04544, EC 4.2.1.59). Catalysed by 3-hydroxyacyl-[acyl-carrier protein] dehydratase / trans-2-decenoyl-[acyl-carrier protein] isomerase: P262_03632; 3-hydroxyacyl-[acyl-carrier-protein] dehydratase: P262_04656.
(28) trans-Hexadec-2-enoyl-[acp] <=> Hexadecanoyl-[acp]. Hexadecanoyl-[acp] + NAD+ <=> trans-Hexadec-2-enoyl-[acp] + NADH + H+ (R04969, EC 1.3.1.9). Catalysed by enoyl-[acyl-carrier protein] reductase I: P262_02602. Alternatively: Hexadecanoyl-[acp] + NADP+ <=> trans-Hexadec-2-enoyl-[acp] + NADPH + H+ (R04970, EC 1.3.1.10). Catalysed by enoyl-[acyl-carrier protein] reductase I: P262_02602.

beta-Oxidation (module M00087, complete in this genome):
(1) Palmitoyl-CoA <=> trans-Hexadec-2-enoyl-CoA. Palmitoyl-CoA + FAD <=> trans-Hexadec-2-enoyl-CoA + FADH2 (R01279, EC 1.3.99.-). Catalysed by acyl-CoA dehydrogenase: P262_04606.
(2) trans-Hexadec-2-enoyl-CoA <=> (S)-3-Hydroxyhexadecanoyl-CoA. (S)-3-Hydroxyhexadecanoyl-CoA <=> trans-Hexadec-2-enoyl-CoA + H2O (R04738, EC 4.2.1.17). Catalysed by 3-hydroxyacyl-CoA dehydrogenase / enoyl-CoA hydratase / 3-hydroxybutyryl-CoA epimerase: P262_01738; 3-hydroxyacyl-CoA dehydrogenase / enoyl-CoA hydratase / 3-hydroxybutyryl-CoA epimerase / enoyl-CoA isomerase: P262_05426.
(3) (S)-3-Hydroxyhexadecanoyl-CoA <=> 3-Oxopalmitoyl-CoA. (S)-3-Hydroxyhexadecanoyl-CoA + NAD+ <=> 3-Oxopalmitoyl-CoA + NADH + H+ (R04737, EC 1.1.1.35). Catalysed by 3-hydroxyacyl-CoA dehydrogenase / enoyl-CoA hydratase / 3-hydroxybutyryl-CoA epimerase: P262_01738; 3-hydroxyacyl-CoA dehydrogenase / enoyl-CoA hydratase / 3-hydroxybutyryl-CoA epimerase / enoyl-CoA isomerase: P262_05426.
(4) 3-Oxopalmitoyl-CoA <=> Tetradecanoyl-CoA + Acetyl-CoA. Tetradecanoyl-CoA + Acetyl-CoA <=> CoA + 3-Oxopalmitoyl-CoA (R03991, EC 2.3.1.16). Catalysed by acetyl-CoA acyltransferase: P262_01735, P262_05428.
(5) Tetradecanoyl-CoA <=> trans-Tetradec-2-enoyl-CoA. Tetradecanoyl-CoA + FAD <=> trans-Tetradec-2-enoyl-CoA + FADH2 (R03990, EC 1.3.99.-). Catalysed by acyl-CoA dehydrogenase: P262_04606.
(6) trans-Tetradec-2-enoyl-CoA <=> (S)-3-Hydroxytetradecanoyl-CoA. (S)-3-Hydroxytetradecanoyl-CoA <=> trans-Tetradec-2-enoyl-CoA + H2O (R04740, EC 4.2.1.17). Catalysed by 3-hydroxyacyl-CoA dehydrogenase / enoyl-CoA hydratase / 3-hydroxybutyryl-CoA epimerase: P262_01738; 3-hydroxyacyl-CoA dehydrogenase / enoyl-CoA hydratase / 3-hydroxybutyryl-CoA epimerase / enoyl-CoA isomerase: P262_05426.
(7) (S)-3-Hydroxytetradecanoyl-CoA <=> 3-Oxotetradecanoyl-CoA. (S)-3-Hydroxytetradecanoyl-CoA + NAD+ <=> 3-Oxotetradecanoyl-CoA + NADH (R04739, EC 1.1.1.35). Catalysed by 3-hydroxyacyl-CoA dehydrogenase / enoyl-CoA hydratase / 3-hydroxybutyryl-CoA epimerase: P262_01738; 3-hydroxyacyl-CoA dehydrogenase / enoyl-CoA hydratase / 3-hydroxybutyryl-CoA epimerase / enoyl-CoA isomerase: P262_05426.
(8) 3-Oxotetradecanoyl-CoA <=> Lauroyl-CoA + Acetyl-CoA. Lauroyl-CoA + Acetyl-CoA <=> CoA + 3-Oxotetradecanoyl-CoA (R03858, EC 2.3.1.16). Catalysed by acetyl-CoA acyltransferase: P262_01735, P262_05428.
(9) Lauroyl-CoA <=> 2-trans-Dodecenoyl-CoA. Lauroyl-CoA + FAD <=> 2-trans-Dodecenoyl-CoA + FADH2 (R03857, EC 1.3.99.-). Catalysed by acyl-CoA dehydrogenase: P262_04606.
(10) 2-trans-Dodecenoyl-CoA <=> (S)-3-Hydroxydodecanoyl-CoA. (S)-3-Hydroxydodecanoyl-CoA <=> 2-trans-Dodecenoyl-CoA + H2O (R04170, EC 4.2.1.17). Catalysed by 3-hydroxyacyl-CoA dehydrogenase / enoyl-CoA hydratase / 3-hydroxybutyryl-CoA epimerase: P262_01738; 3-hydroxyacyl-CoA dehydrogenase / enoyl-CoA hydratase / 3-hydroxybutyryl-CoA epimerase / enoyl-CoA isomerase: P262_05426.
(11) (S)-3-Hydroxydodecanoyl-CoA <=> 3-Oxododecanoyl-CoA. (S)-3-Hydroxydodecanoyl-CoA + NAD+ <=> 3-Oxododecanoyl-CoA + NADH + H+ (R04741, EC 1.1.1.35). Catalysed by 3-hydroxyacyl-CoA dehydrogenase / enoyl-CoA hydratase / 3-hydroxybutyryl-CoA epimerase: P262_01738; 3-hydroxyacyl-CoA dehydrogenase / enoyl-CoA hydratase / 3-hydroxybutyryl-CoA epimerase / enoyl-CoA isomerase: P262_05426.
(12) 3-Oxododecanoyl-CoA <=> Decanoyl-CoA + Acetyl-CoA. Decanoyl-CoA + Acetyl-CoA <=> CoA + 3-Oxododecanoyl-CoA (R04742, EC 2.3.1.16). Catalysed by acetyl-CoA acyltransferase: P262_01735, P262_05428.
(13) Decanoyl-CoA <=> trans-Dec-2-enoyl-CoA. Decanoyl-CoA + FAD <=> trans-Dec-2-enoyl-CoA + FADH2 (R04754, EC 1.3.99.-). Catalysed by acyl-CoA dehydrogenase: P262_04606.
(14) trans-Dec-2-enoyl-CoA <=> (S)-Hydroxydecanoyl-CoA. (S)-Hydroxydecanoyl-CoA <=> trans-Dec-2-enoyl-CoA + H2O (R04744, EC 4.2.1.17). Catalysed by 3-hydroxyacyl-CoA dehydrogenase / enoyl-CoA hydratase / 3-hydroxybutyryl-CoA epimerase: P262_01738; 3-hydroxyacyl-CoA dehydrogenase / enoyl-CoA hydratase / 3-hydroxybutyryl-CoA epimerase / enoyl-CoA isomerase: P262_05426.
(15) (S)-Hydroxydecanoyl-CoA <=> 3-Oxodecanoyl-CoA. Reaction R04743. No gene is listed for this step.
(16) 3-Oxodecanoyl-CoA <=> Octanoyl-CoA + Acetyl-CoA. Octanoyl-CoA + Acetyl-CoA <=> CoA + 3-Oxodecanoyl-CoA (R03778, EC 2.3.1.16). Catalysed by acetyl-CoA acyltransferase: P262_01735, P262_05428.
(17) Octanoyl-CoA <=> trans-Oct-2-enoyl-CoA. Octanoyl-CoA + FAD <=> trans-Oct-2-enoyl-CoA + FADH2 (R03777, EC 1.3.99.-). Catalysed by acyl-CoA dehydrogenase: P262_04606.
(18) trans-Oct-2-enoyl-CoA <=> (S)-3-Hydroxyoctanoyl-CoA. (S)-3-Hydroxyoctanoyl-CoA <=> trans-Oct-2-enoyl-CoA + H2O (R04746, EC 4.2.1.17). Catalysed by 3-hydroxyacyl-CoA dehydrogenase / enoyl-CoA hydratase / 3-hydroxybutyryl-CoA epimerase: P262_01738; 3-hydroxyacyl-CoA dehydrogenase / enoyl-CoA hydratase / 3-hydroxybutyryl-CoA epimerase / enoyl-CoA isomerase: P262_05426.
(19) (S)-3-Hydroxyoctanoyl-CoA <=> 3-Oxooctanoyl-CoA. (S)-3-Hydroxyoctanoyl-CoA + NAD+ <=> 3-Oxooctanoyl-CoA + NADH + H+ (R04745, EC 1.1.1.35). Catalysed by 3-hydroxyacyl-CoA dehydrogenase / enoyl-CoA hydratase / 3-hydroxybutyryl-CoA epimerase: P262_01738; 3-hydroxyacyl-CoA dehydrogenase / enoyl-CoA hydratase / 3-hydroxybutyryl-CoA epimerase / enoyl-CoA isomerase: P262_05426.
(20) 3-Oxooctanoyl-CoA <=> Hexanoyl-CoA + Acetyl-CoA. Hexanoyl-CoA + Acetyl-CoA <=> CoA + 3-Oxooctanoyl-CoA (R04747, EC 2.3.1.16). Catalysed by acetyl-CoA acyltransferase: P262_01735, P262_05428.
(21) Hexanoyl-CoA <=> trans-Hex-2-enoyl-CoA. Hexanoyl-CoA + FAD <=> trans-Hex-2-enoyl-CoA + FADH2 (R04751, EC 1.3.99.-). Catalysed by acyl-CoA dehydrogenase: P262_04606.
(22) trans-Hex-2-enoyl-CoA <=> (S)-Hydroxyhexanoyl-CoA. (S)-Hydroxyhexanoyl-CoA <=> trans-Hex-2-enoyl-CoA + H2O (R04749, EC 4.2.1.17). Catalysed by 3-hydroxyacyl-CoA dehydrogenase / enoyl-CoA hydratase / 3-hydroxybutyryl-CoA epimerase: P262_01738; 3-hydroxyacyl-CoA dehydrogenase / enoyl-CoA hydratase / 3-hydroxybutyryl-CoA epimerase / enoyl-CoA isomerase: P262_05426.
(23) (S)-Hydroxyhexanoyl-CoA <=> 3-Oxohexanoyl-CoA. (S)-Hydroxyhexanoyl-CoA + NAD+ <=> 3-Oxohexanoyl-CoA + NADH + H+ (R04748, EC 1.1.1.35). Catalysed by 3-hydroxyacyl-CoA dehydrogenase / enoyl-CoA hydratase / 3-hydroxybutyryl-CoA epimerase: P262_01738; 3-hydroxyacyl-CoA dehydrogenase / enoyl-CoA hydratase / 3-hydroxybutyryl-CoA epimerase / enoyl-CoA isomerase: P262_05426.
(24) 3-Oxohexanoyl-CoA <=> Butanoyl-CoA + Acetyl-CoA. Acetyl-CoA + Butanoyl-CoA <=> CoA + 3-Oxohexanoyl-CoA (R01177, EC 2.3.1.16, 2.3.1.9). Catalysed by acetyl-CoA C-acetyltransferase: P262_01067; acetyl-CoA acyltransferase: P262_01735, P262_05428.
(25) Butanoyl-CoA <=> Crotonoyl-CoA. Butanoyl-CoA + FAD <=> FADH2 + Crotonoyl-CoA (R01175, EC 1.3.99.-). Catalysed by acyl-CoA dehydrogenase: P262_04606.
(26) Crotonoyl-CoA <=> (S)-3-Hydroxybutanoyl-CoA. (S)-3-Hydroxybutanoyl-CoA <=> Crotonoyl-CoA + H2O (R03026, EC 4.2.1.17). Catalysed by 3-hydroxyacyl-CoA dehydrogenase / enoyl-CoA hydratase / 3-hydroxybutyryl-CoA epimerase: P262_01738; 3-hydroxyacyl-CoA dehydrogenase / enoyl-CoA hydratase / 3-hydroxybutyryl-CoA epimerase / enoyl-CoA isomerase: P262_05426.
(27) (S)-3-Hydroxybutanoyl-CoA <=> Acetoacetyl-CoA. (S)-3-Hydroxybutanoyl-CoA + NAD+ <=> Acetoacetyl-CoA + NADH + H+ (R01975, EC 1.1.1.35). Catalysed by 3-hydroxyacyl-CoA dehydrogenase / enoyl-CoA hydratase / 3-hydroxybutyryl-CoA epimerase: P262_01738; 3-hydroxyacyl-CoA dehydrogenase / enoyl-CoA hydratase / 3-hydroxybutyryl-CoA epimerase / enoyl-CoA isomerase: P262_05426.
(28) Acetoacetyl-CoA <=> Acetyl-CoA. 2 Acetyl-CoA <=> CoA + Acetoacetyl-CoA (R00238, EC 2.3.1.16, 2.3.1.9). Catalysed by acetyl-CoA C-acetyltransferase: P262_01067; acetyl-CoA acyltransferase: P262_01735, P262_05428.

Citrate cycle (TCA cycle, Krebs cycle) (module M00009, complete in this genome):
(1) Acetyl-CoA + Oxaloacetate <=> Citrate. Citrate + CoA <=> Acetyl-CoA + H2O + Oxaloacetate (R00351, EC 2.3.3.1). Catalysed by citrate synthase: P262_03947.
(2) Citrate <=> Isocitrate. Citrate <=> cis-Aconitate + H2O (R01325, EC 4.2.1.3). Catalysed by aconitate hydratase: P262_02577; aconitate hydratase 2 / 2-methylisocitrate dehydratase: P262_04737. Then: Isocitrate <=> cis-Aconitate + H2O (R01900, EC 4.2.1.3). Catalysed by aconitate hydratase: P262_02577; aconitate hydratase 2 / 2-methylisocitrate dehydratase: P262_04737. Alternatively: Citrate <=> Isocitrate (R01324, EC 4.2.1.3). Catalysed by aconitate hydratase: P262_02577; aconitate hydratase 2 / 2-methylisocitrate dehydratase: P262_04737.
(3) Isocitrate <=> 2-Oxoglutarate. Isocitrate + NADP+ <=> Oxalosuccinate + NADPH + H+ (R01899, EC 1.1.1.42). Catalysed by isocitrate dehydrogenase: P262_03406. Then: Oxalosuccinate <=> 2-Oxoglutarate + CO2 (R00268, EC 1.1.1.42). Catalysed by isocitrate dehydrogenase: P262_03406. Alternatively: Isocitrate + NADP+ <=> 2-Oxoglutarate + CO2 + NADPH + H+ (R00267, EC 1.1.1.42). Catalysed by isocitrate dehydrogenase: P262_03406.
(4) 2-Oxoglutarate + Enzyme N6-(lipoyl)lysine => [Dihydrolipoyllysine-residue succinyltransferase] S-succinyldihydrolipoyllysine. 2-Oxoglutarate + Thiamin diphosphate <=> 3-Carboxy-1-hydroxypropyl-ThPP + CO2 (R00621, EC 1.2.4.2). Catalysed by 2-oxoglutarate dehydrogenase E1 component: P262_03941. Then: 3-Carboxy-1-hydroxypropyl-ThPP + Enzyme N6-(lipoyl)lysine <=> [Dihydrolipoyllysine-residue succinyltransferase] S-succinyldihydrolipoyllysine + Thiamin diphosphate (R03316, EC 1.2.4.2). Catalysed by 2-oxoglutarate dehydrogenase E1 component: P262_03941. Alternatively: 2-Oxoglutarate + Enzyme N6-(lipoyl)lysine <=> [Dihydrolipoyllysine-residue succinyltransferase] S-succinyldihydrolipoyllysine + CO2 (R01700, EC 1.2.4.2). Catalysed by 2-oxoglutarate dehydrogenase E1 component: P262_03941.
(5) [Dihydrolipoyllysine-residue succinyltransferase] S-succinyldihydrolipoyllysine => Succinyl-CoA + Enzyme N6-(dihydrolipoyl)lysine. Succinyl-CoA + Enzyme N6-(dihydrolipoyl)lysine <=> CoA + [Dihydrolipoyllysine-residue succinyltransferase] S-succinyldihydrolipoyllysine (R02570, EC 2.3.1.61). Catalysed by 2-oxoglutarate dehydrogenase E2 component (dihydrolipoamide succinyltransferase): P262_03939.
(6) Enzyme N6-(dihydrolipoyl)lysine <=> Enzyme N6-(lipoyl)lysine. Enzyme N6-(dihydrolipoyl)lysine + NAD+ <=> Enzyme N6-(lipoyl)lysine + NADH + H+ (R07618, EC 1.8.1.4). Catalysed by dihydrolipoyl dehydrogenase: P262_04744.
(7) Succinyl-CoA <=> Succinate. ATP + Succinate + CoA <=> ADP + Orthophosphate + Succinyl-CoA (R00405, EC 6.2.1.5). Catalysed by succinyl-CoA synthetase alpha subunit: P262_03936; succinyl-CoA synthetase beta subunit: P262_03938.
(8) Succinate <=> Fumarate. Quinone + Succinate <=> Hydroquinone + Fumarate (R02164, EC 1.3.5.1). Catalysed by succinate dehydrogenase flavoprotein subunit: P262_03943; succinate dehydrogenase iron-sulfur subunit: P262_03942; succinate dehydrogenase cytochrome b subunit: P262_03946; succinate dehydrogenase membrane anchor subunit: P262_03945; succinate dehydrogenase flavoprotein subunit: P262_00681; succinate dehydrogenase iron-sulfur subunit: P262_00680; succinate dehydrogenase subunit C: P262_00679; succinate dehydrogenase subunit D: P262_00678.
(9) Fumarate <=> (S)-Malate. (S)-Malate <=> Fumarate + H2O (R01082, EC 4.2.1.2). Catalysed by fumarate hydratase, class I: P262_03096; fumarate hydratase, class II: P262_03093.
(10) (S)-Malate <=> Oxaloacetate. (S)-Malate + NAD+ <=> Oxaloacetate + NADH + H+ (R00342, EC 1.1.1.37). Catalysed by malate dehydrogenase: P262_05318. Alternatively: (S)-Malate + Quinone <=> Oxaloacetate + Hydroquinone (R00361, EC 1.1.5.4). Catalysed by malate dehydrogenase (quinone): P262_00217.

Tetrahydrofolate biosynthesis, GTP => THF (module M00126, complete in this genome):
(1) GTP <=> Formamidopyrimidine nucleoside triphosphate. GTP + H2O <=> Formamidopyrimidine nucleoside triphosphate (R00428, EC 3.5.4.16). Catalysed by GTP cyclohydrolase IA: P262_01939.
(2) Formamidopyrimidine nucleoside triphosphate <=> 2,5-Diaminopyrimidine nucleoside triphosphate. Formamidopyrimidine nucleoside triphosphate + H2O <=> 2,5-Diaminopyrimidine nucleoside triphosphate + Formate (R05046, EC 3.5.4.16). Catalysed by GTP cyclohydrolase IA: P262_01939.
(3) 2,5-Diaminopyrimidine nucleoside triphosphate <=> 2,5-Diamino-6-(5'-triphosphoryl-3',4'-trihydroxy-2'-oxopentyl)-amino-4-oxopyrimidine (R05048, EC 3.5.4.16). Catalysed by GTP cyclohydrolase IA: P262_01939.
(4) 2,5-Diamino-6-(5'-triphosphoryl-3',4'-trihydroxy-2'-oxopentyl)-amino-4-oxopyrimidine <=> 7,8-Dihydroneopterin 3'-triphosphate. 7,8-Dihydroneopterin 3'-triphosphate + H2O <=> 2,5-Diamino-6-(5'-triphosphoryl-3',4'-trihydroxy-2'-oxopentyl)-amino-4-oxopyrimidine (R04639, EC 3.5.4.16). Catalysed by GTP cyclohydrolase IA: P262_01939.
(5) 7,8-Dihydroneopterin 3'-triphosphate <=> Dihydroneopterin phosphate. 7,8-Dihydroneopterin 3'-triphosphate + H2O <=> Dihydroneopterin phosphate + Diphosphate (R04638, EC 3.6.1.67). Catalysed by dihydroneopterin triphosphate diphosphatase: P262_02306.
(6) Dihydroneopterin phosphate <=> 7,8-Dihydroneopterin. Reaction R04621. No gene is listed for this step.
(7) 7,8-Dihydroneopterin <=> 6-(Hydroxymethyl)-7,8-dihydropterin. 7,8-Dihydroneopterin <=> Glycolaldehyde + 6-(Hydroxymethyl)-7,8-dihydropterin (R03504, EC 4.1.2.25). Catalysed by 7,8-dihydroneopterin aldolase/epimerase/oxygenase: P262_00935.
(8) 6-(Hydroxymethyl)-7,8-dihydropterin <=> 6-Hydroxymethyl-7,8-dihydropterin diphosphate. ATP + 6-(Hydroxymethyl)-7,8-dihydropterin <=> AMP + 6-Hydroxymethyl-7,8-dihydropterin diphosphate (R03503, EC 2.7.6.3). Catalysed by 2-amino-4-hydroxy-6-hydroxymethyldihydropteridine diphosphokinase: P262_04714.
(9) From the product of step 7: 6-(Hydroxymethyl)-7,8-dihydropterin <=> Dihydropteroate. 6-(Hydroxymethyl)-7,8-dihydropterin + 4-Aminobenzoate <=> Dihydropteroate + H2O (R03066, EC 2.5.1.15). Catalysed by dihydropteroate synthase: P262_05255.
(10) From the product of step 8: 6-Hydroxymethyl-7,8-dihydropterin diphosphate <=> Dihydropteroate. 6-Hydroxymethyl-7,8-dihydropterin diphosphate + 4-Aminobenzoate <=> Diphosphate + Dihydropteroate (R03067, EC 2.5.1.15). Catalysed by dihydropteroate synthase: P262_05255.
(11) Dihydropteroate <=> Dihydrofolate. ATP + Dihydropteroate + L-Glutamate <=> ADP + Orthophosphate + Dihydrofolate (R02237, EC 6.3.2.12, 6.3.2.17). Catalysed by dihydrofolate synthase / folylpolyglutamate synthase: P262_01775.
(12) Dihydrofolate <=> Tetrahydrofolate. Tetrahydrofolate + NAD+ <=> Dihydrofolate + NADH + H+ (R00936, EC 1.5.1.3). Catalysed by dihydrofolate reductase: P262_04848; dihydromonapterin reductase / dihydrofolate reductase: P262_03083. Alternatively: Tetrahydrofolate + NADP+ <=> Dihydrofolate + NADPH + H+ (R00939, EC 1.5.1.3). Catalysed by dihydrofolate reductase: P262_04848; dihydromonapterin reductase / dihydrofolate reductase: P262_03083.

De novo purine biosynthesis, PRPP + glutamine => IMP (module M00048, complete in this genome):
(1) 5-Phospho-alpha-D-ribose 1-diphosphate + L-Glutamine <=> 5-Phosphoribosylamine. 5-Phosphoribosylamine + Diphosphate + L-Glutamate <=> L-Glutamine + 5-Phospho-alpha-D-ribose 1-diphosphate + H2O (R01072, EC 2.4.2.14). Catalysed by amidophosphoribosyltransferase: P262_01780.
(2) 5-Phosphoribosylamine <=> 5'-Phosphoribosylglycinamide. ATP + 5-Phosphoribosylamine + Glycine <=> ADP + Orthophosphate + 5'-Phosphoribosylglycinamide (R04144, EC 6.3.4.13). Catalysed by phosphoribosylamine---glycine ligase: P262_05377.
(3) 5'-Phosphoribosylglycinamide <=> 5'-Phosphoribosyl-N-formylglycinamide. 10-Formyltetrahydrofolate + 5'-Phosphoribosylglycinamide <=> Tetrahydrofolate + 5'-Phosphoribosyl-N-formylglycinamide (R04325, EC 2.1.2.2). Catalysed by phosphoribosylglycinamide formyltransferase 1: P262_01499. Alternatively: Formate + ATP + 5'-Phosphoribosylglycinamide <=> ADP + Orthophosphate + 5'-Phosphoribosyl-N-formylglycinamide (R06974, EC 6.3.1.21). Catalysed by phosphoribosylglycinamide formyltransferase 2: P262_02326.
(4) 5'-Phosphoribosyl-N-formylglycinamide <=> 2-(Formamido)-N1-(5'-phosphoribosyl)acetamidine. ATP + 5'-Phosphoribosyl-N-formylglycinamide + L-Glutamine + H2O <=> ADP + Orthophosphate + 2-(Formamido)-N1-(5'-phosphoribosyl)acetamidine + L-Glutamate (R04463, EC 6.3.5.3). Catalysed by phosphoribosylformylglycinamidine synthase: P262_01424.
(5) 2-(Formamido)-N1-(5'-phosphoribosyl)acetamidine <=> Aminoimidazole ribotide. ATP + 2-(Formamido)-N1-(5'-phosphoribosyl)acetamidine <=> ADP + Orthophosphate + Aminoimidazole ribotide (R04208, EC 6.3.3.1). Catalysed by phosphoribosylformylglycinamidine cyclo-ligase: P262_01500.
(6) Aminoimidazole ribotide <=> 5-Carboxyamino-1-(5-phospho-D-ribosyl)imidazole. ATP + Aminoimidazole ribotide + HCO3- <=> ADP + Orthophosphate + 5-Carboxyamino-1-(5-phospho-D-ribosyl)imidazole (R07404, EC 6.3.4.18). Catalysed by 5-(carboxyamino)imidazole ribonucleotide synthase: P262_04125.
(7) 5-Carboxyamino-1-(5-phospho-D-ribosyl)imidazole <=> 1-(5-Phospho-D-ribosyl)-5-amino-4-imidazolecarboxylate (R07405, EC 5.4.99.18). Catalysed by 5-(carboxyamino)imidazole ribonucleotide mutase: P262_04124.
(8) 1-(5-Phospho-D-ribosyl)-5-amino-4-imidazolecarboxylate <=> 1-(5'-Phosphoribosyl)-5-amino-4-(N-succinocarboxamide)-imidazole. ATP + 1-(5-Phospho-D-ribosyl)-5-amino-4-imidazolecarboxylate + L-Aspartate <=> ADP + Orthophosphate + 1-(5'-Phosphoribosyl)-5-amino-4-(N-succinocarboxamide)-imidazole (R04591, EC 6.3.2.6). Catalysed by phosphoribosylaminoimidazole-succinocarboxamide synthase: P262_01515.
(9) 1-(5'-Phosphoribosyl)-5-amino-4-(N-succinocarboxamide)-imidazole <=> 1-(5'-Phosphoribosyl)-5-amino-4-imidazolecarboxamide. 1-(5'-Phosphoribosyl)-5-amino-4-(N-succinocarboxamide)-imidazole <=> Fumarate + 1-(5'-Phosphoribosyl)-5-amino-4-imidazolecarboxamide (R04559, EC 4.3.2.2). Catalysed by adenylosuccinate lyase: P262_03415.
(10) 1-(5'-Phosphoribosyl)-5-amino-4-imidazolecarboxamide <=> 1-(5'-Phosphoribosyl)-5-formamido-4-imidazolecarboxamide. 10-Formyltetrahydrofolate + 1-(5'-Phosphoribosyl)-5-amino-4-imidazolecarboxamide <=> Tetrahydrofolate + 1-(5'-Phosphoribosyl)-5-formamido-4-imidazolecarboxamide (R04560, EC 2.1.2.3). Catalysed by phosphoribosylaminoimidazolecarboxamide formyltransferase / IMP cyclohydrolase: P262_05375.
